One subsystem of AGORA2 Streptococcus mutans 2ST1, a genome-scale metabolic model of Streptococcus mutans 2ST1, version 2.01: 30 reactions and 47 genes.

- H2O + Salicin 6-phosphate → 2-(Hydroxymethyl)phenol + D-Glucose 6-phosphate in the cytosol. 6-phospho-beta-glucosidase (EC 3.2.1.86), encoded by WP_002266490.1 or WP_002270486.1 or WP_002273919.1 or SMU29_RS07320 or SMU29_RS03240 or SMU29_RS04355.
- D-Glucose 6-phosphate ⇌ beta-D-glucose 6-phosphate in the cytosol. alpha-D-Glucose 6-phosphate ketol-isomerase (EC 5.3.1.9), encoded by SMU29_RS03100 or WP_002262911.1.
- beta-D-glucose 6-phosphate ⇌ D-Fructose 6-phosphate in the cytosol. beta-D-Glucose 6-phosphate ketol-isomerase (EC 5.3.1.9), encoded by SMU29_RS03100 or WP_002262911.1.
- ATP + D-Fructose 6-phosphate → ADP + D-Fructose 1,6-bisphosphate + H+ in the cytosol. Phosphofructokinase (EC 2.7.1.11), encoded by 857148.3.1533_22.peg.
- D-Fructose 1,6-bisphosphate ⇌ Dihydroxyacetone phosphate + Glyceraldehyde 3-phosphate in the cytosol. Fructose-Bisphosphate Aldolase (EC 4.1.2.13), encoded by 857148.3.1493_5.peg or 857148.3.181_5.peg.
- Dihydroxyacetone phosphate ⇌ Glyceraldehyde 3-phosphate in the cytosol. Triose-Phosphate Isomerase (EC 5.3.1.1), encoded by 857148.3.1556_45.peg.
- Glyceraldehyde 3-phosphate + H2O + NADP+ → 3-Phospho-D-glycerate + 2 H+ + NADPH in the cytosol. glyceraldehyde-3-phosphate dehydrogenase (NADP+) irreversible, encoded by SMU29_RS00280.
- 3-Phospho-D-glycerate + ATP ⇌ 3-Phospho-D-glyceroyl phosphate + ADP in the cytosol. Phosphoglycerate Kinase (EC 2.7.2.3), encoded by 857148.3.337_30.peg.
- Glyceraldehyde 3-phosphate + NAD+ + phosphate ⇌ 3-Phospho-D-glyceroyl phosphate + H+ + NADH in the cytosol. Glyceraldehyde-3-Phosphate Dehydrogenase (EC 1.2.1.12, 1.2.1.59), no gene assigned.
- Glyceraldehyde 3-phosphate + NADP+ + phosphate ⇌ 3-Phospho-D-glyceroyl phosphate + H+ + NADPH in the cytosol. D-Glyceraldehyde-3-phosphate:NADP+ oxidoreductase(phosphorylating) (EC 1.2.1.13, 1.2.1.59), encoded by 857148.3.1876_12.peg.
- D-Glycerate 2-phosphate ⇌ 3-Phospho-D-glycerate in the cytosol. Phosphoglycerate Mutase (EC 5.4.2.1, 5.4.2.11, 5.4.2.12), encoded by 857148.3.1127_33.peg.
- D-Glucose 6-phosphate ⇌ D-Fructose 6-phosphate in the cytosol. Glucose-6-Phosphate Isomerase (EC 5.3.1.9), encoded by 857148.3.1292_27.peg.
- D-Glucose 1-phosphate ⇌ D-Glucose 6-phosphate in the cytosol. Phosphoglucomutase (EC 5.4.2.2, 5.4.2.5, 5.4.2.8), encoded by I6L88_RS04035 or SMU29_RS02650.
- H2O + Salicin 6-phosphate → 2-(Hydroxymethyl)phenol + beta-D-glucose 6-phosphate in the cytosol. Salicin 6 phosphate glucohydrolase (EC 3.2.1.86), encoded by (WP_002266490.1 or WP_002273919.1 or WP_002270486.1 or SMU29_RS03240 or SMU29_RS04355 or SMU29_RS07320) or (WP_002270486.1 or WP_002273919.1 or WP_002266490.1 or SMU29_RS07320 or SMU29_RS04355 or SMU29_RS03240).
- Arbutin 6-phosphate + H2O → D-Glucose 6-phosphate + Hydroquinone in the cytosol. Arbutin 6-phosphate glucohydrolase (EC 3.2.1.86), encoded by WP_002270486.1 or WP_002273919.1 or WP_002266490.1 or SMU29_RS07320 or SMU29_RS03240 or SMU29_RS04355.
- Arbutin 6-phosphate + H2O → beta-D-glucose 6-phosphate + Hydroquinone in the cytosol. Arbutin 6-phosphate glucohydrolase (EC 3.2.1.86), encoded by (SMU29_RS04355 or SMU29_RS03240 or SMU29_RS07320 or WP_002266490.1 or WP_002273919.1 or WP_002270486.1) or (SMU29_RS07320 or SMU29_RS04355 or SMU29_RS03240 or WP_002266490.1 or WP_002270486.1 or WP_002273919.1).
- Acetate + ATP + CoA → Acetyl-CoA + AMP + Diphosphate in the cytosol. Acetyl Coenzyme A Synthetase (EC 6.2.1.1), no gene assigned.
- S-Acetyldihydrolipoamide + CoA ⇌ Acetyl-CoA + dihydrolipoamide in the cytosol. pyruvate dehydrogenase (dihydrolipoamide) reversible (EC 2.3.1.12), encoded by SMU29_RS05020 or SMU29_RS00140.
- dihydrolipoamide + NAD+ → H+ + lipoamide + NADH in the cytosol. pyruvate dehydrogenase (dihydrolipoamide dehydrogenase) (EC 1.8.1.4), encoded by WP_002274042.1 or SMU29_RS05005 or SMU29_RS01145.
- Ethanol + NAD+ ⇌ Acetaldehyde + H+ + NADH in the cytosol. alcohol dehydrogenase (ethanol) (EC 1.1.1.1, 1.1.1.71), encoded by (SMU29_RS03845 or SMU29_RS01070) or (SMU29_RS01070 or SMU29_RS03845).
- 6-Phospho-beta-D-glucosyl-(1,4)-D-glucose + H2O → D-Glucose 6-phosphate + D-glucose in the cytosol. 6-phospho-beta-glucosidase (EC 3.2.1.86), encoded by (WP_002273919.1 or WP_002270486.1 or WP_002266490.1 or SMU29_RS04355 or SMU29_RS03240 or SMU29_RS07320) or (SMU29_RS04355 or SMU29_RS03240 or SMU29_RS07320 or WP_002266490.1 or WP_002273919.1 or WP_002270486.1).
- beta D-glucose ⇌ D-glucose in the cytosol. aldose 1-epimerase (glucose), reversible (EC 5.1.3.3), encoded by I6L88_RS00900 or SMU29_RS05495.
- ATP + D-glucose → ADP + D-Glucose 6-phosphate + H+ in the cytosol. Hexokinase (D-Glucose:ATP) (EC 2.7.1.1, 2.7.1.2), encoded by WP_002262061.1 or SMU29_RS08740.
- D-Glycerate 2-phosphate ⇌ H2O + Phosphoenolpyruvate in the cytosol. Enolase (EC 4.2.1.11), encoded by 857148.3.876_3.peg.
- ADP + H+ + Phosphoenolpyruvate → ATP + Pyruvate in the cytosol. Pyruvate Kinase (EC 2.7.1.40), encoded by 857148.3.1532_36.peg.
- L-lactate + NAD+ ⇌ H+ + NADH + Pyruvate in the cytosol. L-Lactate Dehydrogenase (EC 1.1.1.27), encoded by (I6L88_RS03870 or SMU29_RS03295) or (SMU29_RS03295 or I6L88_RS03870).
- ATP + D-Fructose 1-phosphate → ADP + D-Fructose 1,6-bisphosphate + H+ in the cytosol. fructose-1-phosphate kinase (EC 2.7.1.56), encoded by ((WP_002273993.1 or SMU29_RS06735 or SMU29_RS02095 or pfkB) and (SMU29_RS04690 or SMU29_RS02095 or lacC)) or (WP_002274050.1 or SMU29_RS01015).
- ATP + D-Glucose 1-phosphate + H+ → ADP alpha-D-glucoside(2-) + Diphosphate in the cytosol. glucose-1-phosphate adenylyltransferase (EC 2.7.7.27), encoded by (SMU29_RS04100 or I6L88_RS02030) and SMU29_RS04095.
- ATP + beta D-glucose → ADP + beta-D-glucose 6-phosphate + H+ in the cytosol. ATPD-glucose 6-phosphotransferase (EC 2.7.1.1), encoded by SMU29_RS08740 or WP_002262061.1.
- ATP + D-Tagatose 6-phosphate → ADP + H+ + D-Tagatose 1,6-biphosphate in the cytosol. Phosphofructokinase (EC 2.7.1.11), encoded by ((SMU29_RS04690 or SMU29_RS02095 or lacC) and (SMU29_RS06735 or pfkB or SMU29_RS02095 or WP_002273993.1)) or SMU29_RS01915 or WP_002263586.1 or (WP_002274050.1 or SMU29_RS01015).

Subsystem: Glycolysis/gluconeogenesis